Pathway: Sulfur cycle - Mycolicibacterium duvalii
KEGG pathway mdu01320
Organism: Mycolicibacterium duvalii (Prokaryotes > Bacteria > Actinomycetota > Mycolicibacterium)
Derived from the reference map by orthology, which does not show that the pathway is active here.
Only part of this genome's gene assignments is listed here.
Class: Pathway map

Assimilatory sulfate reduction, sulfate => H2S (module M00176, complete in this genome):
1) Sulfate => Adenylyl sulfate. ATP + Sulfate <=> Diphosphate + Adenylyl sulfate (R00529, EC 2.7.7.4). Catalysed by bifunctional enzyme CysN/CysC: cysNC (MDUV_02990); sulfate adenylyltransferase subunit 2: cysD (MDUV_02980).
2) Adenylyl sulfate => 3'-Phosphoadenylyl sulfate. ATP + Adenylyl sulfate <=> ADP + 3'-Phosphoadenylyl sulfate (R00509, EC 2.7.1.25). Catalysed by bifunctional enzyme CysN/CysC: cysNC.
3) 3'-Phosphoadenylyl sulfate => Sulfite. Thioredoxin + 3'-Phosphoadenylyl sulfate <=> Thioredoxin disulfide + Sulfite + Adenosine 3',5'-bisphosphate (R02021, EC 1.8.4.8). Catalysed by phosphoadenosine phosphosulfate reductase: cysH (MDUV_07040).
4) Sulfite => Hydrogen sulfide. Reaction R00858 or R00859.

Further reactions:
- Hydrogen sulfide => L-Cysteine. O-Acetyl-L-serine + Hydrogen sulfide <=> L-Cysteine + Acetate (R00897, EC 2.5.1.47). Catalysed by cysteine synthase: MDUV_47980.

Modules complete in this genome:
- Assimilatory sulfate reduction, sulfate => H2S (M00176)
